One subsystem of Model Exported from COBRA Toolbox (emilpaulitz/PCM), a genome-scale metabolic model of an organism or community that the file does not name: 307 reactions and 2 genes (part 3 of 3).

reaction | equation | compartment | EC | gene rule | PMID
phytyl ester synthase | [FA0705] CoA 16:3(7Z,10Z,13Z) [(7Z,10Z,13Z)-Hexadecatrienoyl-CoA] [chloroplastMembrane] + [GL0201] DG(18:1(9Z)_18:2(9Z,12Z)) [chloroplastMembrane] + 0.459252 prot_G00005 [chloroplast] => CoA [chloroplast] + [GL0301] TG(16:3(7Z,10Z,13Z)_18:1(9Z)_18:2(9Z,12Z)) [plastoglobuli] | several | 2.3.1.- | ATBla_1_1G49770 | -
phytyl ester synthase | [FA0705] CoA 16:3(7Z,10Z,13Z) [(7Z,10Z,13Z)-Hexadecatrienoyl-CoA] [chloroplastMembrane] + [GL0201] DG(18:1(9Z)_18:2(9Z,12Z)) [chloroplastMembrane] + 0.461497 prot_G00850 [chloroplast] => CoA [chloroplast] + [GL0301] TG(16:3(7Z,10Z,13Z)_18:1(9Z)_18:2(9Z,12Z)) [plastoglobuli] | several | 2.3.1.- | ATBla_1_3G35880 | -
phytyl ester synthase | [FA0705] CoA 16:3(7Z,10Z,13Z) [(7Z,10Z,13Z)-Hexadecatrienoyl-CoA] [chloroplastMembrane] + [GL0201] DG(18:2(9Z,12Z)/18:2(9Z,12Z)) [chloroplastMembrane] + 0.459252 prot_G00005 [chloroplast] => CoA [chloroplast] + [GL0301] TG(16:3(7Z,10Z,13Z)_18:2(9Z,12Z)_18:2(9Z,12Z)) [plastoglobuli] | several | 2.3.1.- | ATBla_1_1G49770 | -
phytyl ester synthase | [FA0705] CoA 16:3(7Z,10Z,13Z) [(7Z,10Z,13Z)-Hexadecatrienoyl-CoA] [chloroplastMembrane] + [GL0201] DG(18:2(9Z,12Z)/18:2(9Z,12Z)) [chloroplastMembrane] + 0.461497 prot_G00850 [chloroplast] => CoA [chloroplast] + [GL0301] TG(16:3(7Z,10Z,13Z)_18:2(9Z,12Z)_18:2(9Z,12Z)) [plastoglobuli] | several | 2.3.1.- | ATBla_1_3G35880 | -
phytyl ester synthase | [FA0705] CoA 16:3(7Z,10Z,13Z) [(7Z,10Z,13Z)-Hexadecatrienoyl-CoA] [chloroplastMembrane] + [GL0201] DG(18:3(9Z,12Z,15Z)/18:3(9Z,12Z,15Z)) [chloroplastMembrane] + 0.459252 prot_G00005 [chloroplast] => CoA [chloroplast] + [GL0301] TG(16:3(7Z,10Z,13Z)_18:3(9Z,12Z,15Z)_18:3(9Z,12Z,15Z)) [plastoglobuli] | several | 2.3.1.- | ATBla_1_1G49770 | -
phytyl ester synthase | [FA0705] CoA 16:3(7Z,10Z,13Z) [(7Z,10Z,13Z)-Hexadecatrienoyl-CoA] [chloroplastMembrane] + [GL0201] DG(18:3(9Z,12Z,15Z)/18:3(9Z,12Z,15Z)) [chloroplastMembrane] + 0.461497 prot_G00850 [chloroplast] => CoA [chloroplast] + [GL0301] TG(16:3(7Z,10Z,13Z)_18:3(9Z,12Z,15Z)_18:3(9Z,12Z,15Z)) [plastoglobuli] | several | 2.3.1.- | ATBla_1_3G35880 | -
phytyl ester synthase | [FA0706] 18:0-acp [Stearoyl-(acyl-carrier-protein)] [chloroplast] + [GL0201] DG(16:0/16:0) [chloroplastMembrane] + 0.459252 prot_G00005 [chloroplast] => holo-[acyl-carrier-protein] [chloroplast] + [GL0301] TG(16:0/16:0/18:0) [plastoglobuli] | several | 2.3.1.- | ATBla_1_1G49770 | -
phytyl ester synthase | [FA0706] 18:0-acp [Stearoyl-(acyl-carrier-protein)] [chloroplast] + [GL0201] DG(16:0/16:0) [chloroplastMembrane] + 0.461497 prot_G00850 [chloroplast] => holo-[acyl-carrier-protein] [chloroplast] + [GL0301] TG(16:0/16:0/18:0) [plastoglobuli] | several | 2.3.1.- | ATBla_1_3G35880 | -
phytyl ester synthase | [FA0706] 18:0-acp [Stearoyl-(acyl-carrier-protein)] [chloroplast] + [GL0201] DG(16:1(7Z)/16:1(7Z)) [chloroplastMembrane] + 0.459252 prot_G00005 [chloroplast] => holo-[acyl-carrier-protein] [chloroplast] + [GL0301] TG(16:1(7Z)/16:1(7Z)/18:0) [plastoglobuli] | several | 2.3.1.- | ATBla_1_1G49770 | -
phytyl ester synthase | [FA0706] 18:0-acp [Stearoyl-(acyl-carrier-protein)] [chloroplast] + [GL0201] DG(16:1(7Z)/16:1(7Z)) [chloroplastMembrane] + 0.461497 prot_G00850 [chloroplast] => holo-[acyl-carrier-protein] [chloroplast] + [GL0301] TG(16:1(7Z)/16:1(7Z)/18:0) [plastoglobuli] | several | 2.3.1.- | ATBla_1_3G35880 | -
phytyl ester synthase | [FA0706] 16:0-acp [Hexadecanoyl-[acyl-carrier-protein]] [chloroplast] + [GL0201] DG(18:1(9Z)/16:0), prokaryotic [chloroplastMembrane] + 0.459252 prot_G00005 [chloroplast] => holo-[acyl-carrier-protein] [chloroplast] + [GL0301] TG(16:0_16:0_18:1(9Z)) [plastoglobuli] | several | 2.3.1.- | ATBla_1_1G49770 | -
phytyl ester synthase | [FA0706] 16:0-acp [Hexadecanoyl-[acyl-carrier-protein]] [chloroplast] + [GL0201] DG(18:1(9Z)/16:0), prokaryotic [chloroplastMembrane] + 0.461497 prot_G00850 [chloroplast] => holo-[acyl-carrier-protein] [chloroplast] + [GL0301] TG(16:0_16:0_18:1(9Z)) [plastoglobuli] | several | 2.3.1.- | ATBla_1_3G35880 | -
phytyl ester synthase | [FA0706] 18:0-acp [Stearoyl-(acyl-carrier-protein)] [chloroplast] + [GL0201] DG(16:1(7Z)_16:2(7Z,10Z)) [chloroplastMembrane] + 0.459252 prot_G00005 [chloroplast] => holo-[acyl-carrier-protein] [chloroplast] + [GL0301] TG(16:1(7Z)/16:2(7Z,10Z)/18:0) [plastoglobuli] | several | 2.3.1.- | ATBla_1_1G49770 | -
phytyl ester synthase | [FA0706] 18:0-acp [Stearoyl-(acyl-carrier-protein)] [chloroplast] + [GL0201] DG(16:1(7Z)_16:2(7Z,10Z)) [chloroplastMembrane] + 0.461497 prot_G00850 [chloroplast] => holo-[acyl-carrier-protein] [chloroplast] + [GL0301] TG(16:1(7Z)/16:2(7Z,10Z)/18:0) [plastoglobuli] | several | 2.3.1.- | ATBla_1_3G35880 | -
phytyl ester synthase | [FA0706] 18:0-acp [Stearoyl-(acyl-carrier-protein)] [chloroplast] + [GL0201] DG(16:2(7Z,10Z)/16:2(7Z,10Z)) [chloroplastMembrane] + 0.459252 prot_G00005 [chloroplast] => holo-[acyl-carrier-protein] [chloroplast] + [GL0301] TG(16:2(7Z,10Z)/16:2(7Z,10Z)/18:0) [plastoglobuli] | several | 2.3.1.- | ATBla_1_1G49770 | -
phytyl ester synthase | [FA0706] 18:0-acp [Stearoyl-(acyl-carrier-protein)] [chloroplast] + [GL0201] DG(16:2(7Z,10Z)/16:2(7Z,10Z)) [chloroplastMembrane] + 0.461497 prot_G00850 [chloroplast] => holo-[acyl-carrier-protein] [chloroplast] + [GL0301] TG(16:2(7Z,10Z)/16:2(7Z,10Z)/18:0) [plastoglobuli] | several | 2.3.1.- | ATBla_1_3G35880 | -
phytyl ester synthase | [FA0706] 18:0-acp [Stearoyl-(acyl-carrier-protein)] [chloroplast] + [GL0201] DG(16:2(7Z,10Z)/16:3(7Z,10Z,13Z)) [chloroplastMembrane] + 0.459252 prot_G00005 [chloroplast] => holo-[acyl-carrier-protein] [chloroplast] + [GL0301] TG(16:2(7Z,10Z)/16:3(7Z,10Z,13Z)/18:0) [plastoglobuli] | several | 2.3.1.- | ATBla_1_1G49770 | -
phytyl ester synthase | [FA0706] 18:0-acp [Stearoyl-(acyl-carrier-protein)] [chloroplast] + [GL0201] DG(16:2(7Z,10Z)/16:3(7Z,10Z,13Z)) [chloroplastMembrane] + 0.461497 prot_G00850 [chloroplast] => holo-[acyl-carrier-protein] [chloroplast] + [GL0301] TG(16:2(7Z,10Z)/16:3(7Z,10Z,13Z)/18:0) [plastoglobuli] | several | 2.3.1.- | ATBla_1_3G35880 | -
phytyl ester synthase | [FA0706] 18:0-acp [Stearoyl-(acyl-carrier-protein)] [chloroplast] + [GL0201] DG(18:1(9Z)/16:0), prokaryotic [chloroplastMembrane] + 0.459252 prot_G00005 [chloroplast] => holo-[acyl-carrier-protein] [chloroplast] + [GL0301] TG(18:1(9Z)/16:0/18:0) [plastoglobuli] | several | 2.3.1.- | ATBla_1_1G49770 | -
phytyl ester synthase | [FA0706] 18:0-acp [Stearoyl-(acyl-carrier-protein)] [chloroplast] + [GL0201] DG(18:1(9Z)/16:0), prokaryotic [chloroplastMembrane] + 0.461497 prot_G00850 [chloroplast] => holo-[acyl-carrier-protein] [chloroplast] + [GL0301] TG(18:1(9Z)/16:0/18:0) [plastoglobuli] | several | 2.3.1.- | ATBla_1_3G35880 | -
phytyl ester synthase | [FA0706] 18:0-acp [Stearoyl-(acyl-carrier-protein)] [chloroplast] + [GL0201] DG(18:1(9Z)/16:1(7Z)), prokaryotic [chloroplastMembrane] + 0.459252 prot_G00005 [chloroplast] => holo-[acyl-carrier-protein] [chloroplast] + [GL0301] TG(18:1(9Z)/16:1(7Z)/18:0) [plastoglobuli] | several | 2.3.1.- | ATBla_1_1G49770 | -
phytyl ester synthase | [FA0706] 18:0-acp [Stearoyl-(acyl-carrier-protein)] [chloroplast] + [GL0201] DG(18:1(9Z)/16:1(7Z)), prokaryotic [chloroplastMembrane] + 0.461497 prot_G00850 [chloroplast] => holo-[acyl-carrier-protein] [chloroplast] + [GL0301] TG(18:1(9Z)/16:1(7Z)/18:0) [plastoglobuli] | several | 2.3.1.- | ATBla_1_3G35880 | -
phytyl ester synthase | [FA0706] 18:0-acp [Stearoyl-(acyl-carrier-protein)] [chloroplast] + [GL0201] DG(16:0/18:3(9Z,12Z,15Z)), eukaryotic [chloroplastMembrane] + 0.459252 prot_G00005 [chloroplast] => holo-[acyl-carrier-protein] [chloroplast] + [GL0301] TG(16:0/18:3(9Z,12Z,15Z)/18:0) [plastoglobuli] | several | 2.3.1.- | ATBla_1_1G49770 | -
phytyl ester synthase | [FA0706] 18:0-acp [Stearoyl-(acyl-carrier-protein)] [chloroplast] + [GL0201] DG(16:0/18:3(9Z,12Z,15Z)), eukaryotic [chloroplastMembrane] + 0.461497 prot_G00850 [chloroplast] => holo-[acyl-carrier-protein] [chloroplast] + [GL0301] TG(16:0/18:3(9Z,12Z,15Z)/18:0) [plastoglobuli] | several | 2.3.1.- | ATBla_1_3G35880 | -
phytyl ester synthase | [FA0706] 18:0-acp [Stearoyl-(acyl-carrier-protein)] [chloroplast] + [GL0201] DG(18:1(9Z)/16:2(7Z,10Z)), prokaryotic [chloroplastMembrane] + 0.459252 prot_G00005 [chloroplast] => holo-[acyl-carrier-protein] [chloroplast] + [GL0301] TG(18:1(9Z)/16:2(7Z,10Z)/18:0) [plastoglobuli] | several | 2.3.1.- | ATBla_1_1G49770 | -
phytyl ester synthase | [FA0706] 18:0-acp [Stearoyl-(acyl-carrier-protein)] [chloroplast] + [GL0201] DG(18:1(9Z)/16:2(7Z,10Z)), prokaryotic [chloroplastMembrane] + 0.461497 prot_G00850 [chloroplast] => holo-[acyl-carrier-protein] [chloroplast] + [GL0301] TG(18:1(9Z)/16:2(7Z,10Z)/18:0) [plastoglobuli] | several | 2.3.1.- | ATBla_1_3G35880 | -
phytyl ester synthase | [FA0706] 18:0-acp [Stearoyl-(acyl-carrier-protein)] [chloroplast] + [GL0201] DG(18:2(9Z,12Z)/16:1(7Z)), prokaryotic [chloroplastMembrane] + 0.459252 prot_G00005 [chloroplast] => holo-[acyl-carrier-protein] [chloroplast] + [GL0301] TG(18:2(9Z,12Z)/16:1(7Z)/18:0) [plastoglobuli] | several | 2.3.1.- | ATBla_1_1G49770 | -
phytyl ester synthase | [FA0706] 18:0-acp [Stearoyl-(acyl-carrier-protein)] [chloroplast] + [GL0201] DG(18:2(9Z,12Z)/16:1(7Z)), prokaryotic [chloroplastMembrane] + 0.461497 prot_G00850 [chloroplast] => holo-[acyl-carrier-protein] [chloroplast] + [GL0301] TG(18:2(9Z,12Z)/16:1(7Z)/18:0) [plastoglobuli] | several | 2.3.1.- | ATBla_1_3G35880 | -
phytyl ester synthase | [FA0706] 18:0-acp [Stearoyl-(acyl-carrier-protein)] [chloroplast] + [GL0201] DG(18:2(9Z,12Z)/16:2(7Z,10Z)), prokaryotic [chloroplastMembrane] + 0.459252 prot_G00005 [chloroplast] => holo-[acyl-carrier-protein] [chloroplast] + [GL0301] TG(18:2(9Z,12Z)/16:2(7Z,10Z)/18:0) [plastoglobuli] | several | 2.3.1.- | ATBla_1_1G49770 | -
phytyl ester synthase | [FA0706] 18:0-acp [Stearoyl-(acyl-carrier-protein)] [chloroplast] + [GL0201] DG(18:2(9Z,12Z)/16:2(7Z,10Z)), prokaryotic [chloroplastMembrane] + 0.461497 prot_G00850 [chloroplast] => holo-[acyl-carrier-protein] [chloroplast] + [GL0301] TG(18:2(9Z,12Z)/16:2(7Z,10Z)/18:0) [plastoglobuli] | several | 2.3.1.- | ATBla_1_3G35880 | -
phytyl ester synthase | [FA0706] 18:0-acp [Stearoyl-(acyl-carrier-protein)] [chloroplast] + [GL0201] DG(18:2(9Z,12Z)/16:3(7Z,10Z,13Z)), prokaryotic [chloroplastMembrane] + 0.459252 prot_G00005 [chloroplast] => holo-[acyl-carrier-protein] [chloroplast] + [GL0301] TG(18:2(9Z,12Z)/16:3(7Z,10Z,13Z)/18:0) [plastoglobuli] | several | 2.3.1.- | ATBla_1_1G49770 | -
phytyl ester synthase | [FA0706] 18:0-acp [Stearoyl-(acyl-carrier-protein)] [chloroplast] + [GL0201] DG(18:2(9Z,12Z)/16:3(7Z,10Z,13Z)), prokaryotic [chloroplastMembrane] + 0.461497 prot_G00850 [chloroplast] => holo-[acyl-carrier-protein] [chloroplast] + [GL0301] TG(18:2(9Z,12Z)/16:3(7Z,10Z,13Z)/18:0) [plastoglobuli] | several | 2.3.1.- | ATBla_1_3G35880 | -
phytyl ester synthase | [FA0706] 16:0-acp [Hexadecanoyl-[acyl-carrier-protein]] [chloroplast] + [GL0201] DG(18:1(9Z)/16:1(7Z)), prokaryotic [chloroplastMembrane] + 0.459252 prot_G00005 [chloroplast] => holo-[acyl-carrier-protein] [chloroplast] + [GL0301] TG(16:0_16:1(7Z)_18:1(9Z)) [plastoglobuli] | several | 2.3.1.- | ATBla_1_1G49770 | -
phytyl ester synthase | [FA0706] 16:0-acp [Hexadecanoyl-[acyl-carrier-protein]] [chloroplast] + [GL0201] DG(18:1(9Z)/16:1(7Z)), prokaryotic [chloroplastMembrane] + 0.461497 prot_G00850 [chloroplast] => holo-[acyl-carrier-protein] [chloroplast] + [GL0301] TG(16:0_16:1(7Z)_18:1(9Z)) [plastoglobuli] | several | 2.3.1.- | ATBla_1_3G35880 | -
phytyl ester synthase | [FA0706] 18:0-acp [Stearoyl-(acyl-carrier-protein)] [chloroplast] + [GL0201] DG(18:3(9Z,12Z,15Z)/16:2(7Z,10Z)), prokaryotic [chloroplastMembrane] + 0.459252 prot_G00005 [chloroplast] => holo-[acyl-carrier-protein] [chloroplast] + [GL0301] TG(18:3(9Z,12Z,15Z)/16:2(7Z,10Z)/18:0) [plastoglobuli] | several | 2.3.1.- | ATBla_1_1G49770 | -
phytyl ester synthase | [FA0706] 18:0-acp [Stearoyl-(acyl-carrier-protein)] [chloroplast] + [GL0201] DG(18:3(9Z,12Z,15Z)/16:2(7Z,10Z)), prokaryotic [chloroplastMembrane] + 0.461497 prot_G00850 [chloroplast] => holo-[acyl-carrier-protein] [chloroplast] + [GL0301] TG(18:3(9Z,12Z,15Z)/16:2(7Z,10Z)/18:0) [plastoglobuli] | several | 2.3.1.- | ATBla_1_3G35880 | -
phytyl ester synthase | [FA0706] 18:0-acp [Stearoyl-(acyl-carrier-protein)] [chloroplast] + [GL0201] DG(18:1(9Z)_18:2(9Z,12Z)) [chloroplastMembrane] + 0.459252 prot_G00005 [chloroplast] => holo-[acyl-carrier-protein] [chloroplast] + [GL0301] TG(18:1(9Z)/18:2(9Z,12Z)/18:0) [plastoglobuli] | several | 2.3.1.- | ATBla_1_1G49770 | -
phytyl ester synthase | [FA0706] 18:0-acp [Stearoyl-(acyl-carrier-protein)] [chloroplast] + [GL0201] DG(18:1(9Z)_18:2(9Z,12Z)) [chloroplastMembrane] + 0.461497 prot_G00850 [chloroplast] => holo-[acyl-carrier-protein] [chloroplast] + [GL0301] TG(18:1(9Z)/18:2(9Z,12Z)/18:0) [plastoglobuli] | several | 2.3.1.- | ATBla_1_3G35880 | -
phytyl ester synthase | [FA0706] 18:0-acp [Stearoyl-(acyl-carrier-protein)] [chloroplast] + [GL0201] DG(18:2(9Z,12Z)/18:2(9Z,12Z)) [chloroplastMembrane] + 0.459252 prot_G00005 [chloroplast] => holo-[acyl-carrier-protein] [chloroplast] + [GL0301] TG(18:2(9Z,12Z)/18:2(9Z,12Z)/18:0) [plastoglobuli] | several | 2.3.1.- | ATBla_1_1G49770 | -
phytyl ester synthase | [FA0706] 18:0-acp [Stearoyl-(acyl-carrier-protein)] [chloroplast] + [GL0201] DG(18:2(9Z,12Z)/18:2(9Z,12Z)) [chloroplastMembrane] + 0.461497 prot_G00850 [chloroplast] => holo-[acyl-carrier-protein] [chloroplast] + [GL0301] TG(18:2(9Z,12Z)/18:2(9Z,12Z)/18:0) [plastoglobuli] | several | 2.3.1.- | ATBla_1_3G35880 | -
phytyl ester synthase | [FA0706] 18:0-acp [Stearoyl-(acyl-carrier-protein)] [chloroplast] + [GL0201] DG(18:3(9Z,12Z,15Z)/18:3(9Z,12Z,15Z)) [chloroplastMembrane] + 0.459252 prot_G00005 [chloroplast] => holo-[acyl-carrier-protein] [chloroplast] + [GL0301] TG(18:3(9Z,12Z,15Z)/18:3(9Z,12Z,15Z)/18:0) [plastoglobuli] | several | 2.3.1.- | ATBla_1_1G49770 | -
phytyl ester synthase | [FA0706] 18:0-acp [Stearoyl-(acyl-carrier-protein)] [chloroplast] + [GL0201] DG(18:3(9Z,12Z,15Z)/18:3(9Z,12Z,15Z)) [chloroplastMembrane] + 0.461497 prot_G00850 [chloroplast] => holo-[acyl-carrier-protein] [chloroplast] + [GL0301] TG(18:3(9Z,12Z,15Z)/18:3(9Z,12Z,15Z)/18:0) [plastoglobuli] | several | 2.3.1.- | ATBla_1_3G35880 | -
phytyl ester synthase | [FA0706] 18:1(9Z)-acp [Oleoyl-(acyl-carrier-protein)] [chloroplast] + [GL0201] DG(16:0/16:0) [chloroplastMembrane] + 0.459252 prot_G00005 [chloroplast] => holo-[acyl-carrier-protein] [chloroplast] + [GL0301] TG(16:0_16:0_18:1(9Z)) [plastoglobuli] | several | 2.3.1.- | ATBla_1_1G49770 | -
phytyl ester synthase | [FA0706] 18:1(9Z)-acp [Oleoyl-(acyl-carrier-protein)] [chloroplast] + [GL0201] DG(16:0/16:0) [chloroplastMembrane] + 0.461497 prot_G00850 [chloroplast] => holo-[acyl-carrier-protein] [chloroplast] + [GL0301] TG(16:0_16:0_18:1(9Z)) [plastoglobuli] | several | 2.3.1.- | ATBla_1_3G35880 | -
phytyl ester synthase | [FA0706] 18:1(9Z)-acp [Oleoyl-(acyl-carrier-protein)] [chloroplast] + [GL0201] DG(16:1(7Z)/16:1(7Z)) [chloroplastMembrane] + 0.459252 prot_G00005 [chloroplast] => holo-[acyl-carrier-protein] [chloroplast] + [GL0301] TG(16:1(7Z)_16:1(7Z)_18:1(9Z)) [plastoglobuli] | several | 2.3.1.- | ATBla_1_1G49770 | -
phytyl ester synthase | [FA0706] 18:1(9Z)-acp [Oleoyl-(acyl-carrier-protein)] [chloroplast] + [GL0201] DG(16:1(7Z)/16:1(7Z)) [chloroplastMembrane] + 0.461497 prot_G00850 [chloroplast] => holo-[acyl-carrier-protein] [chloroplast] + [GL0301] TG(16:1(7Z)_16:1(7Z)_18:1(9Z)) [plastoglobuli] | several | 2.3.1.- | ATBla_1_3G35880 | -
phytyl ester synthase | [FA0706] 18:1(9Z)-acp [Oleoyl-(acyl-carrier-protein)] [chloroplast] + [GL0201] DG(16:1(7Z)_16:2(7Z,10Z)) [chloroplastMembrane] + 0.459252 prot_G00005 [chloroplast] => holo-[acyl-carrier-protein] [chloroplast] + [GL0301] TG(16:1(7Z)_16:2(7Z,10Z)_18:1(9Z)) [plastoglobuli] | several | 2.3.1.- | ATBla_1_1G49770 | -
phytyl ester synthase | [FA0706] 18:1(9Z)-acp [Oleoyl-(acyl-carrier-protein)] [chloroplast] + [GL0201] DG(16:1(7Z)_16:2(7Z,10Z)) [chloroplastMembrane] + 0.461497 prot_G00850 [chloroplast] => holo-[acyl-carrier-protein] [chloroplast] + [GL0301] TG(16:1(7Z)_16:2(7Z,10Z)_18:1(9Z)) [plastoglobuli] | several | 2.3.1.- | ATBla_1_3G35880 | -
phytyl ester synthase | [FA0706] 16:0-acp [Hexadecanoyl-[acyl-carrier-protein]] [chloroplast] + [GL0201] DG(16:0/18:3(9Z,12Z,15Z)), eukaryotic [chloroplastMembrane] + 0.459252 prot_G00005 [chloroplast] => holo-[acyl-carrier-protein] [chloroplast] + [GL0301] TG(16:0_16:0_18:3(9Z,12Z,15Z)) [plastoglobuli] | several | 2.3.1.- | ATBla_1_1G49770 | -
phytyl ester synthase | [FA0706] 16:0-acp [Hexadecanoyl-[acyl-carrier-protein]] [chloroplast] + [GL0201] DG(16:0/18:3(9Z,12Z,15Z)), eukaryotic [chloroplastMembrane] + 0.461497 prot_G00850 [chloroplast] => holo-[acyl-carrier-protein] [chloroplast] + [GL0301] TG(16:0_16:0_18:3(9Z,12Z,15Z)) [plastoglobuli] | several | 2.3.1.- | ATBla_1_3G35880 | -
galactolipid galactosyltransferase | [GL0501] MGDG(16:2(7Z,10Z)/16:3(7Z,10Z,13Z)) [chloroplastMembrane] + [GL0501] MGDG(18:2(9Z,12Z)_18:3(9Z,12Z,15Z)) [chloroplastMembrane] + 0.44804 prot_standard [chloroplast] => [GL0201] DG(18:2(9Z,12Z)_18:3(9Z,12Z,15Z)) [chloroplastMembrane] + [GL0501] DGDG(16:2(7Z,10Z)/16:3(7Z,10Z,13Z)) [chloroplastMembrane] | several | 2.4.1.184 | - | -
phytyl ester synthase | [FA0706] 18:1(9Z)-acp [Oleoyl-(acyl-carrier-protein)] [chloroplast] + [GL0201] DG(18:2(9Z,12Z)_18:3(9Z,12Z,15Z)) [chloroplastMembrane] + 0.459252 prot_G00005 [chloroplast] => holo-[acyl-carrier-protein] [chloroplast] + [GL0301] TG(18:1(9Z)_18:2(9Z,12Z)_18:3(9Z,12Z,15Z)) [plastoglobuli] | several | 2.3.1.- | ATBla_1_1G49770 | -
phytyl ester synthase | [FA0706] 18:1(9Z)-acp [Oleoyl-(acyl-carrier-protein)] [chloroplast] + [GL0201] DG(18:2(9Z,12Z)_18:3(9Z,12Z,15Z)) [chloroplastMembrane] + 0.461497 prot_G00850 [chloroplast] => holo-[acyl-carrier-protein] [chloroplast] + [GL0301] TG(18:1(9Z)_18:2(9Z,12Z)_18:3(9Z,12Z,15Z)) [plastoglobuli] | several | 2.3.1.- | ATBla_1_3G35880 | -
phytyl ester synthase | [FA0705] CoA 18:2(9Z,12Z) [Linoleoyl-CoA] [chloroplastMembrane] + [GL0201] DG(18:2(9Z,12Z)_18:3(9Z,12Z,15Z)) [chloroplastMembrane] + 0.459252 prot_G00005 [chloroplast] => CoA [chloroplast] + [GL0301] TG(18:2(9Z,12Z)_18:2(9Z,12Z)_18:3(9Z,12Z,15Z)) [plastoglobuli] | several | 2.3.1.- | ATBla_1_1G49770 | -
phytyl ester synthase | [FA0705] CoA 18:2(9Z,12Z) [Linoleoyl-CoA] [chloroplastMembrane] + [GL0201] DG(18:2(9Z,12Z)_18:3(9Z,12Z,15Z)) [chloroplastMembrane] + 0.461497 prot_G00850 [chloroplast] => CoA [chloroplast] + [GL0301] TG(18:2(9Z,12Z)_18:2(9Z,12Z)_18:3(9Z,12Z,15Z)) [plastoglobuli] | several | 2.3.1.- | ATBla_1_3G35880 | -
phytyl ester synthase | [FA0705] CoA 18:3(9Z,12Z,15Z) [Linolenoyl-CoA] [chloroplastMembrane] + [GL0201] DG(18:2(9Z,12Z)_18:3(9Z,12Z,15Z)) [chloroplastMembrane] + 0.459252 prot_G00005 [chloroplast] => CoA [chloroplast] + [GL0301] TG(18:2(9Z,12Z)_18:3(9Z,12Z,15Z)_18:3(9Z,12Z,15Z)) [plastoglobuli] | several | 2.3.1.- | ATBla_1_1G49770 | -
phytyl ester synthase | [FA0705] CoA 18:3(9Z,12Z,15Z) [Linolenoyl-CoA] [chloroplastMembrane] + [GL0201] DG(18:2(9Z,12Z)_18:3(9Z,12Z,15Z)) [chloroplastMembrane] + 0.461497 prot_G00850 [chloroplast] => CoA [chloroplast] + [GL0301] TG(18:2(9Z,12Z)_18:3(9Z,12Z,15Z)_18:3(9Z,12Z,15Z)) [plastoglobuli] | several | 2.3.1.- | ATBla_1_3G35880 | -
phytyl ester synthase | [FA0706] 16:0-acp [Hexadecanoyl-[acyl-carrier-protein]] [chloroplast] + [GL0201] DG(18:2(9Z,12Z)_18:3(9Z,12Z,15Z)) [chloroplastMembrane] + 0.459252 prot_G00005 [chloroplast] => holo-[acyl-carrier-protein] [chloroplast] + [GL0301] TG(16:0_18:2(9Z,12Z)_18:3(9Z,12Z,15Z)) [plastoglobuli] | several | 2.3.1.- | ATBla_1_1G49770 | -
phytyl ester synthase | [FA0706] 16:0-acp [Hexadecanoyl-[acyl-carrier-protein]] [chloroplast] + [GL0201] DG(18:2(9Z,12Z)_18:3(9Z,12Z,15Z)) [chloroplastMembrane] + 0.461497 prot_G00850 [chloroplast] => holo-[acyl-carrier-protein] [chloroplast] + [GL0301] TG(16:0_18:2(9Z,12Z)_18:3(9Z,12Z,15Z)) [plastoglobuli] | several | 2.3.1.- | ATBla_1_3G35880 | -
phytyl ester synthase | [FA0705] CoA 16:1(7Z) [cis-hexadec-7-enoyl-CoA] [chloroplastMembrane] + [GL0201] DG(18:2(9Z,12Z)_18:3(9Z,12Z,15Z)) [chloroplastMembrane] + 0.459252 prot_G00005 [chloroplast] => CoA [chloroplast] + [GL0301] TG(16:1(7Z)_18:2(9Z,12Z)_18:3(9Z,12Z,15Z)) [plastoglobuli] | several | 2.3.1.- | ATBla_1_1G49770 | -
phytyl ester synthase | [FA0705] CoA 16:1(7Z) [cis-hexadec-7-enoyl-CoA] [chloroplastMembrane] + [GL0201] DG(18:2(9Z,12Z)_18:3(9Z,12Z,15Z)) [chloroplastMembrane] + 0.461497 prot_G00850 [chloroplast] => CoA [chloroplast] + [GL0301] TG(16:1(7Z)_18:2(9Z,12Z)_18:3(9Z,12Z,15Z)) [plastoglobuli] | several | 2.3.1.- | ATBla_1_3G35880 | -
phytyl ester synthase | [FA0705] CoA 16:2(7Z,10Z) [(7Z,10Z)-Hexadecadienoyl-CoA] [chloroplastMembrane] + [GL0201] DG(18:2(9Z,12Z)_18:3(9Z,12Z,15Z)) [chloroplastMembrane] + 0.459252 prot_G00005 [chloroplast] => CoA [chloroplast] + [GL0301] TG(16:2(7Z,10Z)_18:2(9Z,12Z)_18:3(9Z,12Z,15Z)) [plastoglobuli] | several | 2.3.1.- | ATBla_1_1G49770 | -
phytyl ester synthase | [FA0705] CoA 16:2(7Z,10Z) [(7Z,10Z)-Hexadecadienoyl-CoA] [chloroplastMembrane] + [GL0201] DG(18:2(9Z,12Z)_18:3(9Z,12Z,15Z)) [chloroplastMembrane] + 0.461497 prot_G00850 [chloroplast] => CoA [chloroplast] + [GL0301] TG(16:2(7Z,10Z)_18:2(9Z,12Z)_18:3(9Z,12Z,15Z)) [plastoglobuli] | several | 2.3.1.- | ATBla_1_3G35880 | -
phytyl ester synthase | [FA0705] CoA 16:3(7Z,10Z,13Z) [(7Z,10Z,13Z)-Hexadecatrienoyl-CoA] [chloroplastMembrane] + [GL0201] DG(18:2(9Z,12Z)_18:3(9Z,12Z,15Z)) [chloroplastMembrane] + 0.459252 prot_G00005 [chloroplast] => CoA [chloroplast] + [GL0301] TG(16:3(7Z,10Z,13Z)_18:2(9Z,12Z)_18:3(9Z,12Z,15Z)) [plastoglobuli] | several | 2.3.1.- | ATBla_1_1G49770 | -
phytyl ester synthase | [FA0705] CoA 16:3(7Z,10Z,13Z) [(7Z,10Z,13Z)-Hexadecatrienoyl-CoA] [chloroplastMembrane] + [GL0201] DG(18:2(9Z,12Z)_18:3(9Z,12Z,15Z)) [chloroplastMembrane] + 0.461497 prot_G00850 [chloroplast] => CoA [chloroplast] + [GL0301] TG(16:3(7Z,10Z,13Z)_18:2(9Z,12Z)_18:3(9Z,12Z,15Z)) [plastoglobuli] | several | 2.3.1.- | ATBla_1_3G35880 | -
phytyl ester synthase | [FA0706] 18:0-acp [Stearoyl-(acyl-carrier-protein)] [chloroplast] + [GL0201] DG(18:2(9Z,12Z)_18:3(9Z,12Z,15Z)) [chloroplastMembrane] + 0.459252 prot_G00005 [chloroplast] => holo-[acyl-carrier-protein] [chloroplast] + [GL0301] TG(18:2(9Z,12Z)/18:3(9Z,12Z,15Z)/18:0) [plastoglobuli] | several | 2.3.1.- | ATBla_1_1G49770 | -
phytyl ester synthase | [FA0706] 18:0-acp [Stearoyl-(acyl-carrier-protein)] [chloroplast] + [GL0201] DG(18:2(9Z,12Z)_18:3(9Z,12Z,15Z)) [chloroplastMembrane] + 0.461497 prot_G00850 [chloroplast] => holo-[acyl-carrier-protein] [chloroplast] + [GL0301] TG(18:2(9Z,12Z)/18:3(9Z,12Z,15Z)/18:0) [plastoglobuli] | several | 2.3.1.- | ATBla_1_3G35880 | -
galactolipid galactosyltransferase | [GL0501] MGDG(16:0/16:1(7Z)) [chloroplastMembrane] + [GL0501] MGDG(18:3(9Z,12Z,15Z)/16:3(7Z,10Z,13Z)), prokaryotic [chloroplastMembrane] + 0.44804 prot_standard [chloroplast] => [GL0201] DG(16:1(7Z)_16:0) [chloroplastMembrane] + [GL0501] DGDG(18:3(9Z,12Z,15Z)/16:3(7Z,10Z,13Z)), prokaryotic [chloroplastMembrane] | several | 2.4.1.184 | - | -
phytyl ester synthase | [FA0705] CoA 18:2(9Z,12Z) [Linoleoyl-CoA] [chloroplastMembrane] + [GL0201] DG(16:1(7Z)_16:0) [chloroplastMembrane] + 0.459252 prot_G00005 [chloroplast] => CoA [chloroplast] + [GL0301] TG(16:0_16:1(7Z)_18:2(9Z,12Z)) [plastoglobuli] | several | 2.3.1.- | ATBla_1_1G49770 | -
phytyl ester synthase | [FA0705] CoA 18:2(9Z,12Z) [Linoleoyl-CoA] [chloroplastMembrane] + [GL0201] DG(16:1(7Z)_16:0) [chloroplastMembrane] + 0.461497 prot_G00850 [chloroplast] => CoA [chloroplast] + [GL0301] TG(16:0_16:1(7Z)_18:2(9Z,12Z)) [plastoglobuli] | several | 2.3.1.- | ATBla_1_3G35880 | -
phytyl ester synthase | [FA0705] CoA 18:3(9Z,12Z,15Z) [Linolenoyl-CoA] [chloroplastMembrane] + [GL0201] DG(16:1(7Z)_16:0) [chloroplastMembrane] + 0.459252 prot_G00005 [chloroplast] => CoA [chloroplast] + [GL0301] TG(16:0_16:1(7Z)_18:3(9Z,12Z,15Z)) [plastoglobuli] | several | 2.3.1.- | ATBla_1_1G49770 | -
phytyl ester synthase | [FA0705] CoA 18:3(9Z,12Z,15Z) [Linolenoyl-CoA] [chloroplastMembrane] + [GL0201] DG(16:1(7Z)_16:0) [chloroplastMembrane] + 0.461497 prot_G00850 [chloroplast] => CoA [chloroplast] + [GL0301] TG(16:0_16:1(7Z)_18:3(9Z,12Z,15Z)) [plastoglobuli] | several | 2.3.1.- | ATBla_1_3G35880 | -
phytyl ester synthase | [FA0705] CoA 16:1(7Z) [cis-hexadec-7-enoyl-CoA] [chloroplastMembrane] + [GL0201] DG(16:1(7Z)_16:0) [chloroplastMembrane] + 0.459252 prot_G00005 [chloroplast] => CoA [chloroplast] + [GL0301] TG(16:0_16:1(7Z)_16:1(7Z)) [plastoglobuli] | several | 2.3.1.- | ATBla_1_1G49770 | -
phytyl ester synthase | [FA0705] CoA 16:1(7Z) [cis-hexadec-7-enoyl-CoA] [chloroplastMembrane] + [GL0201] DG(16:1(7Z)_16:0) [chloroplastMembrane] + 0.461497 prot_G00850 [chloroplast] => CoA [chloroplast] + [GL0301] TG(16:0_16:1(7Z)_16:1(7Z)) [plastoglobuli] | several | 2.3.1.- | ATBla_1_3G35880 | -
phytyl ester synthase | [FA0706] 16:0-acp [Hexadecanoyl-[acyl-carrier-protein]] [chloroplast] + [GL0201] DG(16:1(7Z)_16:0) [chloroplastMembrane] + 0.459252 prot_G00005 [chloroplast] => holo-[acyl-carrier-protein] [chloroplast] + [GL0301] TG(16:0_16:0_16:1(7Z)) [plastoglobuli] | several | 2.3.1.- | ATBla_1_1G49770 | -
phytyl ester synthase | [FA0706] 16:0-acp [Hexadecanoyl-[acyl-carrier-protein]] [chloroplast] + [GL0201] DG(16:1(7Z)_16:0) [chloroplastMembrane] + 0.461497 prot_G00850 [chloroplast] => holo-[acyl-carrier-protein] [chloroplast] + [GL0301] TG(16:0_16:0_16:1(7Z)) [plastoglobuli] | several | 2.3.1.- | ATBla_1_3G35880 | -
phytyl ester synthase | [FA0705] CoA 16:2(7Z,10Z) [(7Z,10Z)-Hexadecadienoyl-CoA] [chloroplastMembrane] + [GL0201] DG(16:1(7Z)_16:0) [chloroplastMembrane] + 0.459252 prot_G00005 [chloroplast] => CoA [chloroplast] + [GL0301] TG(16:0_16:1(7Z)_16:2(7Z,10Z)) [plastoglobuli] | several | 2.3.1.- | ATBla_1_1G49770 | -
phytyl ester synthase | [FA0705] CoA 16:2(7Z,10Z) [(7Z,10Z)-Hexadecadienoyl-CoA] [chloroplastMembrane] + [GL0201] DG(16:1(7Z)_16:0) [chloroplastMembrane] + 0.461497 prot_G00850 [chloroplast] => CoA [chloroplast] + [GL0301] TG(16:0_16:1(7Z)_16:2(7Z,10Z)) [plastoglobuli] | several | 2.3.1.- | ATBla_1_3G35880 | -
phytyl ester synthase | [FA0705] CoA 16:3(7Z,10Z,13Z) [(7Z,10Z,13Z)-Hexadecatrienoyl-CoA] [chloroplastMembrane] + [GL0201] DG(16:1(7Z)_16:0) [chloroplastMembrane] + 0.459252 prot_G00005 [chloroplast] => CoA [chloroplast] + [GL0301] TG(16:1(7Z)/16:0/16:3(7Z,10Z,13Z)) [plastoglobuli] | several | 2.3.1.- | ATBla_1_1G49770 | -
phytyl ester synthase | [FA0705] CoA 16:3(7Z,10Z,13Z) [(7Z,10Z,13Z)-Hexadecatrienoyl-CoA] [chloroplastMembrane] + [GL0201] DG(16:1(7Z)_16:0) [chloroplastMembrane] + 0.461497 prot_G00850 [chloroplast] => CoA [chloroplast] + [GL0301] TG(16:1(7Z)/16:0/16:3(7Z,10Z,13Z)) [plastoglobuli] | several | 2.3.1.- | ATBla_1_3G35880 | -
phytyl ester synthase | [FA0706] 18:0-acp [Stearoyl-(acyl-carrier-protein)] [chloroplast] + [GL0201] DG(16:1(7Z)_16:0) [chloroplastMembrane] + 0.459252 prot_G00005 [chloroplast] => holo-[acyl-carrier-protein] [chloroplast] + [GL0301] TG(16:1(7Z)/16:0/18:0) [plastoglobuli] | several | 2.3.1.- | ATBla_1_1G49770 | -
phytyl ester synthase | [FA0706] 18:0-acp [Stearoyl-(acyl-carrier-protein)] [chloroplast] + [GL0201] DG(16:1(7Z)_16:0) [chloroplastMembrane] + 0.461497 prot_G00850 [chloroplast] => holo-[acyl-carrier-protein] [chloroplast] + [GL0301] TG(16:1(7Z)/16:0/18:0) [plastoglobuli] | several | 2.3.1.- | ATBla_1_3G35880 | -
phytyl ester synthase | [FA0706] 18:1(9Z)-acp [Oleoyl-(acyl-carrier-protein)] [chloroplast] + [GL0201] DG(16:1(7Z)_16:0) [chloroplastMembrane] + 0.459252 prot_G00005 [chloroplast] => holo-[acyl-carrier-protein] [chloroplast] + [GL0301] TG(16:0_16:1(7Z)_18:1(9Z)) [plastoglobuli] | several | 2.3.1.- | ATBla_1_1G49770 | -
phytyl ester synthase | [FA0706] 18:1(9Z)-acp [Oleoyl-(acyl-carrier-protein)] [chloroplast] + [GL0201] DG(16:1(7Z)_16:0) [chloroplastMembrane] + 0.461497 prot_G00850 [chloroplast] => holo-[acyl-carrier-protein] [chloroplast] + [GL0301] TG(16:0_16:1(7Z)_18:1(9Z)) [plastoglobuli] | several | 2.3.1.- | ATBla_1_3G35880 | -
galactolipid galactosyltransferase | [GL0501] MGDG(18:2(9Z,12Z)/18:2(9Z,12Z)) [chloroplastMembrane] + [GL0501] MGDG(18:3(9Z,12Z,15Z)/16:3(7Z,10Z,13Z)), prokaryotic [chloroplastMembrane] + 0.44804 prot_standard [chloroplast] => [GL0501] DGDG(18:2(9Z,12Z)/18:2(9Z,12Z)) [chloroplastMembrane] + [GL0201] DG(18:3(9Z,12Z,15Z)/16:3(7Z,10Z,13Z)), prokaryotic [chloroplastMembrane] | several | 2.4.1.184 | - | -
phytyl ester synthase | [FA0706] 18:1(9Z)-acp [Oleoyl-(acyl-carrier-protein)] [chloroplast] + [GL0201] DG(18:3(9Z,12Z,15Z)/16:3(7Z,10Z,13Z)), prokaryotic [chloroplastMembrane] + 0.459252 prot_G00005 [chloroplast] => holo-[acyl-carrier-protein] [chloroplast] + [GL0301] TG(18:3(9Z,12Z,15Z)/16:3(7Z,10Z,13Z)/18:1(9Z)) [plastoglobuli] | several | 2.3.1.- | ATBla_1_1G49770 | -
phytyl ester synthase | [FA0706] 18:1(9Z)-acp [Oleoyl-(acyl-carrier-protein)] [chloroplast] + [GL0201] DG(18:3(9Z,12Z,15Z)/16:3(7Z,10Z,13Z)), prokaryotic [chloroplastMembrane] + 0.461497 prot_G00850 [chloroplast] => holo-[acyl-carrier-protein] [chloroplast] + [GL0301] TG(18:3(9Z,12Z,15Z)/16:3(7Z,10Z,13Z)/18:1(9Z)) [plastoglobuli] | several | 2.3.1.- | ATBla_1_3G35880 | -
phytyl ester synthase | [FA0705] CoA 18:2(9Z,12Z) [Linoleoyl-CoA] [chloroplastMembrane] + [GL0201] DG(18:3(9Z,12Z,15Z)/16:3(7Z,10Z,13Z)), prokaryotic [chloroplastMembrane] + 0.459252 prot_G00005 [chloroplast] => CoA [chloroplast] + [GL0301] TG(16:3(7Z,10Z,13Z)_18:2(9Z,12Z)_18:3(9Z,12Z,15Z)) [plastoglobuli] | several | 2.3.1.- | ATBla_1_1G49770 | -
phytyl ester synthase | [FA0705] CoA 18:2(9Z,12Z) [Linoleoyl-CoA] [chloroplastMembrane] + [GL0201] DG(18:3(9Z,12Z,15Z)/16:3(7Z,10Z,13Z)), prokaryotic [chloroplastMembrane] + 0.461497 prot_G00850 [chloroplast] => CoA [chloroplast] + [GL0301] TG(16:3(7Z,10Z,13Z)_18:2(9Z,12Z)_18:3(9Z,12Z,15Z)) [plastoglobuli] | several | 2.3.1.- | ATBla_1_3G35880 | -
phytyl ester synthase | [FA0705] CoA 18:3(9Z,12Z,15Z) [Linolenoyl-CoA] [chloroplastMembrane] + [GL0201] DG(18:3(9Z,12Z,15Z)/16:3(7Z,10Z,13Z)), prokaryotic [chloroplastMembrane] + 0.459252 prot_G00005 [chloroplast] => CoA [chloroplast] + [GL0301] TG(16:3(7Z,10Z,13Z)_18:3(9Z,12Z,15Z)_18:3(9Z,12Z,15Z)) [plastoglobuli] | several | 2.3.1.- | ATBla_1_1G49770 | -
phytyl ester synthase | [FA0705] CoA 18:3(9Z,12Z,15Z) [Linolenoyl-CoA] [chloroplastMembrane] + [GL0201] DG(18:3(9Z,12Z,15Z)/16:3(7Z,10Z,13Z)), prokaryotic [chloroplastMembrane] + 0.461497 prot_G00850 [chloroplast] => CoA [chloroplast] + [GL0301] TG(16:3(7Z,10Z,13Z)_18:3(9Z,12Z,15Z)_18:3(9Z,12Z,15Z)) [plastoglobuli] | several | 2.3.1.- | ATBla_1_3G35880 | -
phytyl ester synthase | [FA0706] 16:0-acp [Hexadecanoyl-[acyl-carrier-protein]] [chloroplast] + [GL0201] DG(18:3(9Z,12Z,15Z)/16:3(7Z,10Z,13Z)), prokaryotic [chloroplastMembrane] + 0.459252 prot_G00005 [chloroplast] => holo-[acyl-carrier-protein] [chloroplast] + [GL0301] TG(16:0_16:3(7Z,10Z,13Z)_18:3(9Z,12Z,15Z)) [plastoglobuli] | several | 2.3.1.- | ATBla_1_1G49770 | -
phytyl ester synthase | [FA0706] 16:0-acp [Hexadecanoyl-[acyl-carrier-protein]] [chloroplast] + [GL0201] DG(18:3(9Z,12Z,15Z)/16:3(7Z,10Z,13Z)), prokaryotic [chloroplastMembrane] + 0.461497 prot_G00850 [chloroplast] => holo-[acyl-carrier-protein] [chloroplast] + [GL0301] TG(16:0_16:3(7Z,10Z,13Z)_18:3(9Z,12Z,15Z)) [plastoglobuli] | several | 2.3.1.- | ATBla_1_3G35880 | -
phytyl ester synthase | [FA0705] CoA 16:1(7Z) [cis-hexadec-7-enoyl-CoA] [chloroplastMembrane] + [GL0201] DG(18:3(9Z,12Z,15Z)/16:3(7Z,10Z,13Z)), prokaryotic [chloroplastMembrane] + 0.459252 prot_G00005 [chloroplast] => CoA [chloroplast] + [GL0301] TG(18:3(9Z,12Z,15Z)/16:3(7Z,10Z,13Z)/16:1(7Z)) [plastoglobuli] | several | 2.3.1.- | ATBla_1_1G49770 | -
phytyl ester synthase | [FA0705] CoA 16:1(7Z) [cis-hexadec-7-enoyl-CoA] [chloroplastMembrane] + [GL0201] DG(18:3(9Z,12Z,15Z)/16:3(7Z,10Z,13Z)), prokaryotic [chloroplastMembrane] + 0.461497 prot_G00850 [chloroplast] => CoA [chloroplast] + [GL0301] TG(18:3(9Z,12Z,15Z)/16:3(7Z,10Z,13Z)/16:1(7Z)) [plastoglobuli] | several | 2.3.1.- | ATBla_1_3G35880 | -
phytyl ester synthase | [FA0705] CoA 16:2(7Z,10Z) [(7Z,10Z)-Hexadecadienoyl-CoA] [chloroplastMembrane] + [GL0201] DG(18:3(9Z,12Z,15Z)/16:3(7Z,10Z,13Z)), prokaryotic [chloroplastMembrane] + 0.459252 prot_G00005 [chloroplast] => CoA [chloroplast] + [GL0301] TG(16:2(7Z,10Z)_16:3(7Z,10Z,13Z)_18:3(9Z,12Z,15Z)) [plastoglobuli] | several | 2.3.1.- | ATBla_1_1G49770 | -
phytyl ester synthase | [FA0705] CoA 16:2(7Z,10Z) [(7Z,10Z)-Hexadecadienoyl-CoA] [chloroplastMembrane] + [GL0201] DG(18:3(9Z,12Z,15Z)/16:3(7Z,10Z,13Z)), prokaryotic [chloroplastMembrane] + 0.461497 prot_G00850 [chloroplast] => CoA [chloroplast] + [GL0301] TG(16:2(7Z,10Z)_16:3(7Z,10Z,13Z)_18:3(9Z,12Z,15Z)) [plastoglobuli] | several | 2.3.1.- | ATBla_1_3G35880 | -
phytyl ester synthase | [FA0705] CoA 16:3(7Z,10Z,13Z) [(7Z,10Z,13Z)-Hexadecatrienoyl-CoA] [chloroplastMembrane] + [GL0201] DG(18:3(9Z,12Z,15Z)/16:3(7Z,10Z,13Z)), prokaryotic [chloroplastMembrane] + 0.459252 prot_G00005 [chloroplast] => CoA [chloroplast] + [GL0301] TG(18:3(9Z,12Z,15Z)/16:3(7Z,10Z,13Z)/16:3(7Z,10Z,13Z)) [plastoglobuli] | several | 2.3.1.- | ATBla_1_1G49770 | -
phytyl ester synthase | [FA0705] CoA 16:3(7Z,10Z,13Z) [(7Z,10Z,13Z)-Hexadecatrienoyl-CoA] [chloroplastMembrane] + [GL0201] DG(18:3(9Z,12Z,15Z)/16:3(7Z,10Z,13Z)), prokaryotic [chloroplastMembrane] + 0.461497 prot_G00850 [chloroplast] => CoA [chloroplast] + [GL0301] TG(18:3(9Z,12Z,15Z)/16:3(7Z,10Z,13Z)/16:3(7Z,10Z,13Z)) [plastoglobuli] | several | 2.3.1.- | ATBla_1_3G35880 | -
phytyl ester synthase | [FA0706] 18:0-acp [Stearoyl-(acyl-carrier-protein)] [chloroplast] + [GL0201] DG(18:3(9Z,12Z,15Z)/16:3(7Z,10Z,13Z)), prokaryotic [chloroplastMembrane] + 0.459252 prot_G00005 [chloroplast] => holo-[acyl-carrier-protein] [chloroplast] + [GL0301] TG(18:3(9Z,12Z,15Z)/16:3(7Z,10Z,13Z)/18:0) [plastoglobuli] | several | 2.3.1.- | ATBla_1_1G49770 | -
phytyl ester synthase | [FA0706] 18:0-acp [Stearoyl-(acyl-carrier-protein)] [chloroplast] + [GL0201] DG(18:3(9Z,12Z,15Z)/16:3(7Z,10Z,13Z)), prokaryotic [chloroplastMembrane] + 0.461497 prot_G00850 [chloroplast] => holo-[acyl-carrier-protein] [chloroplast] + [GL0301] TG(18:3(9Z,12Z,15Z)/16:3(7Z,10Z,13Z)/18:0) [plastoglobuli] | several | 2.3.1.- | ATBla_1_3G35880 | -

Subsystem: lipid remodeling, cold stress